Cardiolipin Biosynthesis CL(i-12:0/i-16:0/i-21:0/i-16:0) (SMP0052634, PW053542)

Organism: Homo sapiens
Category: Disease

Reactions:
1. NADH + Dihydroxyacetone phosphate + Hydrogen Ion => NAD + Glycerol 3-phosphate; enzyme: Glycerol-3-phosphate dehydrogenase [NAD(+)], cytoplasmic (GPD1)
2. Isododecanoyl-CoA + Glycerol 3-phosphate => Coenzyme A + LPA(i-12:0/0:0); enzyme: Glycerol-3-phosphate acyltransferase 1, mitochondrial (GPAM)
3. LPA(i-12:0/0:0) + Isohexadecanoyl-CoA => Coenzyme A + PA(i-12:0/i-16:0); enzyme: 1-acyl-sn-glycerol-3-phosphate acyltransferase epsilon (AGPAT5)
4. Cytidine triphosphate + PA(i-12:0/i-16:0) => CDP-DG(i-12:0/i-16:0) + Pyrophosphate; enzyme: Phosphatidate cytidylyltransferase 2 (CDS2); EC 2.7.7.41
5. CDP-DG(i-12:0/i-16:0) + Glycerol 3-phosphate => Cytidine monophosphate + PGP(i-12:0/i-16:0); enzyme: CDP-diacylglycerol--glycerol-3-phosphate 3-phosphatidyltransferase, mitochondrial (PGS1); EC 2.7.8.5
6. Water + PGP(i-12:0/i-16:0) => PG(i-12:0/i-16:0) + Phosphate; enzyme: Phosphatidylglycerophosphatase and protein-tyrosine phosphatase 1 (PTPMT1)
7. CDP-DG(i-21:0/i-16:0) + PG(i-12:0/i-16:0) => Cytidine monophosphate + CL(i-12:0/i-16:0/i-21:0/i-16:0); enzyme: Cardiolipin synthase (CRLS1)

Linked pathways:
Glycolysis via Dihydroxyacetone phosphate

Proteins:
Phosphatidate cytidylyltransferase 2 (CDS2, O95674); Cardiolipin synthase (CRLS1, Q9UJA2); CDP-diacylglycerol--glycerol-3-phosphate 3-phosphatidyltransferase, mitochondrial (PGS1, Q32NB8); Glycerol-3-phosphate acyltransferase 1, mitochondrial (GPAM, Q9HCL2); Glycerol-3-phosphate dehydrogenase [NAD(+)], cytoplasmic (GPD1, P21695); Phosphatidylglycerophosphatase and protein-tyrosine phosphatase 1 (PTPMT1, Q8WUK0); 1-acyl-sn-glycerol-3-phosphate acyltransferase epsilon (AGPAT5, Q9NUQ2)

Metabolites:
CDP-DG(i-12:0/i-16:0); CDP-DG(i-21:0/i-16:0); CL(i-12:0/i-16:0/i-21:0/i-16:0); Coenzyme A; Cytidine monophosphate; Cytidine triphosphate; Dihydroxyacetone phosphate; Glycerol 3-phosphate; Hydrogen Ion; Isododecanoyl-CoA; Isohexadecanoyl-CoA; LPA(i-12:0/0:0); NAD; NADH; PA(i-12:0/i-16:0); PG(i-12:0/i-16:0); PGP(i-12:0/i-16:0); Phosphate; Pyrophosphate; Water

Description:
Cardiolipin (CL) is an important component of the inner mitochondrial membrane where it constitutes about 20% of the total lipid composition. It is essential for the optimal function of numerous enzymes that are involved in mitochondrial energy metabolism. (Wikipedia) Cardiolipin biosynthesis occurs mainly in the mitochondria, but there also exists an alternative synthesis route for CDP-diacylglycerol that takes place in the endoplasmic reticulum. This second route may supplement this pathway. All membrane-localized enzymes are coloured dark green in the image. First, dihydroxyacetone phosphate (or glycerone phosphate) from glycolysis is used by the cytosolic enzyme glycerol-3-phosphate dehydrogenase [NAD(+)] to synthesize sn-glycerol 3-phosphate. Second, the mitochondrial outer membrane enzyme glycerol-3-phosphate acyltransferase esterifies an acyl-group to the sn-1 position of sn-glycerol 3-phosphate to form 1-acyl-sn-glycerol 3-phosphate (lysophosphatidic acid or LPA). Third, the enzyme 1-acyl-sn-glycerol-3-phosphate acyltransferase converts LPA into phosphatidic acid (PA or 1,2-diacyl-sn-glycerol 3-phosphate) by esterifying an acyl-group to the sn-2 position of the glycerol backbone. PA is then transferred to the inner mitochondrial membrane to continue cardiolipin synthesis. Fourth, magnesium-dependent phosphatidate cytidylyltransferase catalyzes the conversion of PA into CDP-diacylglycerol. Fifth, CDP-diacylglycerol--glycerol-3-phosphate 3-phosphatidyltransferase synthesizes phosphatidylglycerophosphate (PGP). Sixth, phosphatidylglycerophosphatase and protein-tyrosine phosphatase dephosphorylates PGP to form phosphatidylglycerol (PG). Last, cardiolipin synthase catalyzes the synthesis of cardiolipin by transferring a phosphatidyl group from a second CDP-diacylglycerol to PG. It requires a divalent metal cation cofactor. Newly synthesized cardiolipins undergo remodeling, a process carried out by the enzyme tafazzin. A mutated tafazzin gene disrupts this post-synthetic remodeling and causes Barth syndrome (BTHS), an X-linked human disease (PMID: 16973164). BTHS patients seem to lack acyl specificity and consequently, many potential cardiolipin species can exist (PMID: 16226238).

References:
PMID 16678169, PMID 21173190, PMID 22409430, PMID 18238778, PMID 16460752, PMID 24549054, PMID 7772607, PMID 14702039, PMID 17974005